De Novo Triacylglycerol Biosynthesis TG(16:1(9Z)/20:3(5Z,8Z,11Z)/18:2(9Z,12Z)) (PW172501)

Organism: Rattus norvegicus
Category: Metabolic
Propagated by homology from PW022266

Summary:
A triglyceride (TG, triacylglycerol, TAG, or triacylglyceride) is an ester derived from glycerol and three fatty acids. Triglycerides are the main constituents of body fat in humans and other animals, as well as vegetable fat. They are also present in the blood to enable the bidirectional transference of adipose fat and blood glucose from the liver, and are a major component of human skin oils. (Wikipedia) De novo biosynthesis of triglycerides is also known as the phosphatidic acid pathway, and it is mainly associated with the liver and adipose tissue. All membrane-localized enzymes are coloured dark green in the image. First, dihydroxyacetone phosphate (or glycerone phosphate) from glycolysis is used by the cytosolic enzyme glycerol-3-phosphate dehydrogenase [NAD(+)] to synthesize sn-glycerol 3-phosphate. Second, the mitochondrial outer membrane enzyme glycerol-3-phosphate acyltransferase esterifies an acyl-group to the sn-1 position of sn-glycerol 3-phosphate to form 1-acyl-sn-glycerol 3-phosphate (lysophosphatidic acid or LPA). The next three steps are localized to the endoplasmic reticulum membrane. The enzyme 1-acyl-sn-glycerol-3-phosphate acyltransferase converts LPA into phosphatidic acid (1,2-diacyl-sn-glycerol 3-phosphate) by esterifying an acyl-group to the sn-2 position of the glycerol backbone. Next, magnesium-dependent phosphatidate phosphatase catalyzes the conversion of phosphatidic acid into diacylglycerol. Last, the enzyme diacylglycerol O-acyltransferase synthesizes triacylglycerol from diacylglycerol and a fatty acyl-CoA.

Proteins:
Glycerol-3-phosphate dehydrogenase [NAD(+)], cytoplasmic (Gpd1, Q5I0F4)

Metabolites:
Coenzyme A; DG(16:1(9Z)/20:3(5Z,8Z,11Z)/0:0); Dihydroxyacetone phosphate; Glycerol 3-phosphate; Hydrogen Ion; Linoleoyl-CoA; LysoPA(16:1(9Z)/0:0); Meadoyl-CoA; NAD; NADH; PA(16:1(9Z)/20:3(5Z,8Z,11Z)); Palmitoleyl-CoA; Phosphate; TG(16:1(9Z)/20:3(5Z,8Z,11Z)/18:2(9Z,12Z)); Water

Reactions among these elements:
1. Dihydroxyacetone phosphate + NADH => Glycerol 3-phosphate + NAD; catalysed by Glycerol-3-phosphate dehydrogenase [NAD(+)], cytoplasmic
2. Palmitoleyl-CoA + Glycerol 3-phosphate => Coenzyme A + LysoPA(16:1(9Z)/0:0); catalysed by Glycerol-3-phosphate acyltransferase (Gpat2), glycerol-3-phosphate acyltransferase
3. LysoPA(16:1(9Z)/0:0) + Meadoyl-CoA => Coenzyme A + PA(16:1(9Z)/20:3(5Z,8Z,11Z)); catalysed by 1-Acyl-sn-glycerol-3-phosphate acyltransferase
4. PA(16:1(9Z)/20:3(5Z,8Z,11Z)) + Water => DG(16:1(9Z)/20:3(5Z,8Z,11Z)/0:0) + Phosphate; catalysed by Phosphatidate phosphatase
5. DG(16:1(9Z)/20:3(5Z,8Z,11Z)/0:0) + Linoleoyl-CoA => TG(16:1(9Z)/20:3(5Z,8Z,11Z)/18:2(9Z,12Z)) + Coenzyme A; catalysed by Diacylglycerol O-acyltransferase